Pathway: RNA polymerase - Salmonella enterica subsp. enterica serovar Typhimurium 138736
KEGG pathway seni03020
Organism: Salmonella enterica subsp. enterica serovar Typhimurium 138736 (Prokaryotes > Bacteria > Enterobacteria > Salmonella)
The steps and any description are KEGG's general ones. This genome's genes are matched to them by orthology.
Class: Genetic Information Processing > Transcription

[Genes]
* rpoB (CY43_21685): DNA-directed RNA polymerase subunit beta [K03043; EC 2.7.7.6]
* CY43_21690: DNA-directed RNA polymerase subunit beta' [K03046; EC 2.7.7.6]
* CY43_17775: DNA-directed RNA polymerase subunit alpha [K03040; EC 2.7.7.6]
* rpoZ (CY43_19410): DNA-directed RNA polymerase subunit omega [K03060; EC 2.7.7.6]
